De Novo Triacylglycerol Biosynthesis TG(18:0/20:1(11Z)/22:0) (SMP0089988, PW091008)

Organism: Rattus norvegicus
Category: Metabolic

Description
A triglyceride (TG, triacylglycerol, TAG, or triacylglyceride) is an ester derived from glycerol and three fatty acids. Triglycerides are the main constituents of body fat in humans and other animals, as well as vegetable fat. They are also present in the blood to enable the bidirectional transference of adipose fat and blood glucose from the liver, and are a major component of human skin oils (Wikipedia). De novo biosynthesis of triglycerides is also known as the phosphatidic acid pathway, and it is mainly associated with the liver and adipose tissue. All membrane-localized enzymes are coloured dark green in the image. First, dihydroxyacetone phosphate (or glycerone phosphate) from glycolysis is used by the cytosolic enzyme glycerol-3-phosphate dehydrogenase [NAD(+)] to synthesize sn-glycerol 3-phosphate. Second, the mitochondrial outer membrane enzyme glycerol-3-phosphate acyltransferase esterifies an acyl-group to the sn-1 position of sn-glycerol 3-phosphate to form 1-acyl-sn-glycerol 3-phosphate (lysophosphatidic acid or LPA). The next three steps are localized to the endoplasmic reticulum membrane. The enzyme 1-acyl-sn-glycerol-3-phosphate acyltransferase converts LPA into phosphatidic acid (1,2-diacyl-sn-glycerol 3-phosphate) by esterifying an acyl-group to the sn-2 position of the glycerol backbone. Next, magnesium-dependent phosphatidate phosphatase catalyzes the conversion of phosphatidic acid into diacylglycerol. Last, the enzyme diacylglycerol O-acyltransferase synthesizes triacylglycerol from diacylglycerol and a fatty acyl-CoA.

Reactions and transport
1. NADH + Dihydroxyacetone phosphate + Hydrogen Ion => NAD + Glycerol 3-phosphate; catalysed by Glycerol-3-phosphate dehydrogenase [NAD(+)], cytoplasmic (Gpd1l)
2. Stearoyl-CoA + Glycerol 3-phosphate => Coenzyme A + LPA(18:0/0:0); catalysed by Glycerol-3-phosphate acyltransferase 2, mitochondrial (Gpat2)
3. Transport: LPA(18:0/0:0) [Mitochondrial Outer Membrane] => LPA(18:0/0:0) [Endoplasmic Reticulum Membrane]
4. LPA(18:0/0:0) + Gondoyl-CoA => Coenzyme A + PA(18:0/20:1(11Z)); catalysed by 1-acylglycerol-3-phosphate O-acyltransferase 1
5. Water + PA(18:0/20:1(11Z)) => Phosphate + DG(18:0/20:1(11Z)/0:0); catalysed by Lipin 2
6. Docosanoyl-CoA + DG(18:0/20:1(11Z)/0:0) => Coenzyme A + TG(18:0/20:1(11Z)/22:0); catalysed by Diacylglycerol O-acyltransferase (Dgat1)

Linked pathways
Glycolysis via Dihydroxyacetone phosphate

Proteins
Glycerol-3-phosphate dehydrogenase [NAD(+)] (Gpd1l, D3ZAP9); Glycerol-3-phosphate acyltransferase 2, mitochondrial (Gpat2, D3ZI76); 1-acylglycerol-3-phosphate O-acyltransferase 1; Lipin 2; Diacylglycerol O-acyltransferase 1 (Dgat1, Q9ERM3)

Metabolites
Coenzyme A; DG(18:0/20:1(11Z)/0:0); Dihydroxyacetone phosphate; Docosanoyl-CoA; Glycerol 3-phosphate; Gondoyl-CoA; Hydrogen Ion; LPA(18:0/0:0); NAD; NADH; PA(18:0/20:1(11Z)); Phosphate; Stearoyl-CoA; TG(18:0/20:1(11Z)/22:0); Water